One subsystem of SRR9222338.asm1 (Gibbons-Lab/2021_microbiome_course_data), a genome-scale metabolic model of an organism or community that the file does not name: 3 reactions and 5 genes.
The model file names no subsystems; reactions are grouped by the subsystem or pathway that their identifiers have in BiGG, VMH, KEGG or MetaCyc, so a group may be only a fragment of its pathway.

- Oxidized ferredoxin + Hydrogen → Reduced ferredoxin + 2 H+ in the cytosol. FNRR3, encoded by k79_273_1 or k79_3845_65.
- 4.5 H+ [cytosol] + Nicotinamide adenine dinucleotide - reduced [cytosol] + Ubiquinone-8 [cytosol] → 3.5 H+ [extracellular space] + Nicotinamide adenine dinucleotide [cytosol] + Ubiquinol-8 [cytosol]. NADH dehydrogenase (ubiquinone-8 & 3.5 protons) (EC 1.6.5.3), encoded by k79_3845_64 and k79_3845_65 and k79_3845_66.
- H+ + Nicotinamide adenine dinucleotide phosphate - reduced + Succinyl-CoA ⇌ Coenzyme A + Nicotinamide adenine dinucleotide phosphate + Succinic semialdehyde in the cytosol. Succinyl-coA reductase (NADPH) (EC 1.2.1.76), encoded by k79_1174_25.

Genes: k79_273_1, k79_3845_65, k79_3845_64, k79_3845_66, k79_1174_25

Subsystem: Oxidoreduction of electron transfer metabolites